One subsystem of SRR9205619.asm1 (Gibbons-Lab/2021_microbiome_course_data), a genome-scale metabolic model of an organism or community that the file does not name: 26 reactions and 28 genes.
The model file names no subsystems; reactions are grouped by the subsystem or pathway that their identifiers have in BiGG, VMH, KEGG or MetaCyc, so a group may be only a fragment of its pathway.

reaction | equation | compartment | EC | gene rule | PMID
4-(2-Aminoethyl)-1,2-benzenediol:oxygen oxidoreductase(deaminating)(flavin-containing) | Dopamine + H2O + O2 => 3,4-Dihydroxyphenylacetaldehyde + Hydrogen peroxide + Ammonium | periplasm | 1.4.3.21, 1.4.3.4, 1.4.9.2, 1.4.99.4 | - | -
Allantoinase | Allantoin + H2O => Allantoate + H+ | cytosol | 3.5.2.5 | k141_1868_6 or k141_2189_2 | -
Allantoate amidinohydrolase | Allantoate + H2O + 2 H+ => CO2 + Ammonium + S-ureidoglycine | cytosol | - | k141_1500_2 | -
Ureidoglycine aminohydrolase | H2O + S-ureidoglycine => Ammonium + (-)-Ureidoglycolate | cytosol | - | - | -
Ureidoglycolate hydrolase | H2O + 2 H+ + (-)-Ureidoglycolate => CO2 + Glyoxylate + 2 Ammonium | cytosol | 3.5.1.116, 3.5.3.19 | k141_1322_1 | -
Carbamate kinase | ATP + CO2 + Ammonium <=> ADP + Carbamoyl phosphate + 2 H+ | cytosol | 2.7.2.2 | k141_1195_3 | -
Glycine cleavage system, cytosol | CO2 + 5,10-Methylenetetrahydrofolate + Nicotinamide adenine dinucleotide - reduced + Ammonium => Glycine + Nicotinamide adenine dinucleotide + 5,6,7,8-Tetrahydrofolate | cytosol | 1.4.4.2, 1.8.1.4, 2.1.2.10 | k141_285_18 | -
Carboxylic acid dissociation | CO2 + H2O <=> Carbonic acid | cytosol | - | k141_1250_3 | -
NADH:flavorubredoxin oxidoreductase | H+ + Nicotinamide adenine dinucleotide - reduced + 2 Nitric oxide => H2O + Nitrous oxide + Nicotinamide adenine dinucleotide | cytosol | 1.7.1.14 | k141_1652_2 and k141_2567_2 | -
Nitrate reductase (Ubiquinol-8) | Nitrate [periplasm] + Ubiquinol-8 [cytosol] => H2O [periplasm] + Nitrite [periplasm] + Ubiquinone-8 [cytosol] | several | - | (k141_2183_1 and k141_755_1) or (k141_1174_2 and k141_2183_1 and k141_2183_2 and k141_755_1 and k141_906_1) | -
Nitrite Reductase (Ubiquinole-8, periplasm) | 2 H+ [periplasm] + Nitrite [periplasm] + 3 Ubiquinol-8 [cytosol] => 2 H2O [periplasm] + Ammonium [periplasm] + 3 Ubiquinone-8 [cytosol] | several | - | (k141_1333_1 and k141_1333_2 and k141_1746_1) or (k141_1333_1 and k141_1333_2 and k141_1333_3 and k141_1746_1) | -
Nitrite Reductase (Menaquinole-8, periplasm) | 2 H+ [periplasm] + 3 Menaquinol 8 [cytosol] + Nitrite [periplasm] => 2 H2O [periplasm] + 3 Menaquinone 8 [cytosol] + Ammonium [periplasm] | several | - | (k141_1333_1 and k141_1333_2 and k141_1746_1) or (k141_1333_1 and k141_1333_2 and k141_1333_3 and k141_1746_1) | -
Nitrate reductase (Menaquinol-8) (periplasm) | Menaquinol 8 [cytosol] + Nitrate [periplasm] => H2O [periplasm] + Menaquinone 8 [cytosol] + Nitrite [periplasm] | several | 1.7.99.4 | (k141_2183_1 and k141_755_1) or (k141_1174_2 and k141_2183_1 and k141_755_1) | -
Nitric oxide dioxygenase | Nicotinamide adenine dinucleotide - reduced + 2 Nitric oxide + 2 O2 => H+ + Nicotinamide adenine dinucleotide + 2 Nitrate | cytosol | 1.14.12.17 | k141_3170_1 | -
Ferredoxin-nitrate reductase | 2 Reduced ferredoxin + 2 H+ + Nitrate => 2 Oxidized ferredoxin + H2O + Nitrite | cytosol | 1.7.7.2 | k141_822_2 | -
Nitrite Reductase (NADPH) | 5 H+ + 3 Nicotinamide adenine dinucleotide phosphate - reduced + Nitrite => 2 H2O + 3 Nicotinamide adenine dinucleotide phosphate + Ammonium | cytosol | 1.7.1.4 | k141_2754_1 | -
Nitrite reductase (NADH) | 4 H+ + 3 Nicotinamide adenine dinucleotide - reduced + Nitrite => H2O + 3 Nicotinamide adenine dinucleotide + Ammonium hydroxide | cytosol | - | k141_2754_1 | -
Nitrite reductase (NADPH) | 4 H+ + 3 Nicotinamide adenine dinucleotide phosphate - reduced + Nitrite => H2O + 3 Nicotinamide adenine dinucleotide phosphate + Ammonium hydroxide | cytosol | 1.7.1.4 | k141_2754_1 | -
Nitrate reductase (NADH) | H+ + Nicotinamide adenine dinucleotide - reduced + Nitrate => H2O + Nicotinamide adenine dinucleotide + Nitrite | cytosol | 1.7.1.1, 1.7.1.2 | k141_1849_1 or k141_1983_1 | -
Nitrate reductase (Cytochrome c) periplasmic | 2 Ferrocytochrome C [cytosol] + 4 H+ [cytosol] + Nitrate [cytosol] => 2 Ferricytochrome c [cytosol] + H2O [cytosol] + 2 H+ [periplasm] + Nitrite [cytosol] | several | - | k141_961_1 | -
Nitric oxide dioxygenase | Nicotinamide adenine dinucleotide phosphate - reduced + 2 Nitric oxide + 2 O2 => H+ + Nicotinamide adenine dinucleotide phosphate + 2 Nitrate | cytosol | 1.14.12.17 | k141_3170_1 | -
Tyramine:oxygen oxidoreductase(deaminating)(flavin-containing) (periplasm) | H2O + O2 + Tyramine => 4-Hydroxyphenylacetaldehyde + Hydrogen peroxide + Ammonium | periplasm | 1.4.3.21, 1.4.3.22, 1.4.3.4, 1.4.9.2, 1.4.99.4 | - | -
Urea carboxylase | ATP + Bicarbonate + Urea <=> ADP + Allophanate + H+ + Phosphate | cytosol | 6.3.4.6 | k141_2675_1 | -
Allophanate hydrolase | Allophanate + H2O + 3 H+ => 2 CO2 + 2 Ammonium | cytosol | 3.5.1.54 | k141_2671_1 or k141_2675_1 | -
Glutamate dehydrogenase (NAD) | L-Glutamate + H2O + Nicotinamide adenine dinucleotide <=> 2-Oxoglutarate + 2 H+ + Nicotinamide adenine dinucleotide - reduced + Ammonia | cytosol | 1.4.1.2, 1.4.1.3, 1.4.1.4 | k141_463_36 | -
L-glutamate ferredoxin oxidoreductase | 2-Oxoglutarate + 2 Reduced ferredoxin + L-Glutamine + 2 H+ => 2 Oxidized ferredoxin + 2 L-Glutamate | cytosol | 1.4.7.1 | k141_52_1 | -

Subsystem: Nitrogen metabolism